Pentose phosphate pathway in Escherichia coli str. K-12 substr. MG1655
Subsystem of eco_Lim_v1 (matthewmoore1/Limonene-Project), a genome-scale metabolic model of Escherichia coli str. K-12 substr. MG1655. It holds 12 reactions and 15 genes.
The model file names no subsystems; reactions are grouped by the subsystem or pathway that their identifiers have in BiGG, VMH, KEGG or MetaCyc, so a group may be only a fragment of its pathway.

1. glucose 6-phosphate dehydrogenase (G6PDH2r), EC 1.1.1.363, 1.1.1.49
   D-Glucose 6-phosphate + NADP+ <-> 6-phospho-D-glucono-1,5-lactone + H+ + NADPH  (cytoplasm)
   Genes: zwf [b1852]

2. 6-phosphogluconolactonase (PGL), EC 3.1.1.31
   6-phospho-D-glucono-1,5-lactone + H2O -> 6-Phospho-D-gluconate + H+  (cytoplasm)
   Genes: pgl [b0767]

3. 6-phosphogluconate dehydratase (EDD), EC 4.2.1.12
   6-Phospho-D-gluconate -> 2-Dehydro-3-deoxy-D-gluconate 6-phosphate + H2O  (cytoplasm)
   Genes: edd [b1851]

4. 2-dehydro-3-deoxy-phosphogluconate aldolase (EDA), EC 4.1.2.14, 4.1.2.55
   2-Dehydro-3-deoxy-D-gluconate 6-phosphate -> Glyceraldehyde 3-phosphate + Pyruvate  (cytoplasm)
   Genes: eda [b1850]

5. transaldolase (TALA), EC 2.2.1.2
   Glyceraldehyde 3-phosphate + Sedoheptulose 7-phosphate <-> D-Erythrose 4-phosphate + D-Fructose 6-phosphate  (cytoplasm)
   Genes: talA [b2464] or talB [b0008]

6. Sedoheptulose 1,7-bisphosphate D-glyceraldehyde-3-phosphate-lyase (FBA3), EC 4.1.2, 4.1.2.13
   Sedoheptulose 1,7-bisphosphate <-> Dihydroxyacetone phosphate + D-Erythrose 4-phosphate  (cytoplasm)
   Genes: fbaA [b2925]

7. transketolase (TKT2), EC 2.2.1.1
   D-Erythrose 4-phosphate + D-Xylulose 5-phosphate <-> D-Fructose 6-phosphate + Glyceraldehyde 3-phosphate  (cytoplasm)
   Genes: tktA [b2935] or tktB [b2465]

8. transketolase (TKT1), EC 2.2.1.1
   alpha-D-Ribose 5-phosphate + D-Xylulose 5-phosphate <-> Glyceraldehyde 3-phosphate + Sedoheptulose 7-phosphate  (cytoplasm)
   Genes: tktA [b2935] or tktB [b2465]

9. phosphofructokinase (s7p) (PFK_3), EC 2.7.1, 2.7.1.11
   ATP + Sedoheptulose 7-phosphate -> ADP + H+ + Sedoheptulose 1,7-bisphosphate  (cytoplasm)
   Genes: pfkA [b3916]

10. phosphogluconate dehydrogenase (GND), EC 1.1.1.351, 1.1.1.44
   6-Phospho-D-gluconate + NADP+ -> CO2 + NADPH + D-Ribulose 5-phosphate  (cytoplasm)
   Genes: gnd [b2029]

11. ribulose 5-phosphate 3-epimerase (RPE), EC 5.1.3.1
   D-Ribulose 5-phosphate <-> D-Xylulose 5-phosphate  (cytoplasm)
   Genes: sgcE [b4301] or rpe [b3386]

12. ribose-5-phosphate isomerase (RPI), EC 5.3.1.6
   alpha-D-Ribose 5-phosphate <-> D-Ribulose 5-phosphate  (cytoplasm)
   Genes: rpiA [b2914] or rpiB [b4090]

Genes: eda, edd, fbaA, zwf, gnd, pfkA, pgl, sgcE, rpe, rpiA, rpiB, talA, talB, tktA, tktB